AGORA2 Staphylococcus aureus B40723: Purine synthesis
Organism: Staphylococcus aureus B40723
11 reactions and 12 genes.

1. adenylsuccinate lyase (ADSL1r), EC 4.3.2.2
   N6-(1,2-Dicarboxyethyl)-AMP <=> AMP + Fumarate  (cytosol)
   Genes: U1G_RS06335

2. adenylosuccinate lyase (ADSL2r), EC 4.3.2.2
   (S)-2-[5-Amino-1-(5-phospho-D-ribosyl)imidazole-4-carboxamido]succinate <=> 5-Amino-1-(5-Phospho-D-ribosyl)imidazole-4-carboxamide + Fumarate  (cytosol)
   Genes: U1G_RS06335

3. Phosphoribosylaminoimidazolecarboxamide Formyltransferase (AICART), EC 2.1.2.3
   10-Formyltetrahydrofolate + 5-Amino-1-(5-Phospho-D-ribosyl)imidazole-4-carboxamide <=> 5-Formamido-1-(5-phospho-D-ribosyl)imidazole-4-carboxamide + 5,6,7,8-Tetrahydrofolate  (cytosol)
   Genes: 1157037.3.979_12.peg

4. IMP Cyclohydrolase (IMPC), EC 2.1.2.3, 3.5.4.10
   Water + IMP <=> 5-Formamido-1-(5-phospho-D-ribosyl)imidazole-4-carboxamide  (cytosol)
   Genes: 1157037.3.979_12.peg

5. Glutamine Phosphoribosyldiphosphate Amidotransferase (GLUPRT), EC 2.4.2.14
   L-glutamine + Water + 5-Phospho-alpha-D-ribose 1-diphosphate => L-glutamate + Diphosphate + 5-Phospho-beta-D-ribosylamine  (cytosol)
   Genes: 1157037.3.976.peg

6. phosphoribosylglycinamide synthetase (PRAGS), EC 6.3.4.13
   ATP + Glycine + 5-Phospho-beta-D-ribosylamine => ADP + N1-(5-Phospho-D-ribosyl)glycinamide + proton + hydrogenphosphate  (cytosol)
   Genes: 1157037.3.980.peg

7. phosphoribosylglycinamide formyltransferase, irreversible (GARFTi), EC 2.1.2.2
   10-Formyltetrahydrofolate + N1-(5-Phospho-D-ribosyl)glycinamide => N2-Formyl-N1-(5-phospho-D-ribosyl)glycinamide + proton + 5,6,7,8-Tetrahydrofolate  (cytosol)
   Genes: 1157037.3.978_3.peg

8. Phosphoribosylformylglycinamidine Synthase (PRFGS), EC 6.3.5.3
   ATP + N2-Formyl-N1-(5-phospho-D-ribosyl)glycinamide + L-glutamine + Water => ADP + 2-(Formamido)-N1-(5-phospho-D-ribosyl)acetamidine + L-glutamate + proton + hydrogenphosphate  (cytosol)
   Genes: 1157037.3.973_7.peg or 1157037.3.974_6.peg or 1157037.3.975_5.peg

9. phosphoribosylaminoimidazole synthase (PRAIS), EC 6.3.3.1
   ATP + 2-(Formamido)-N1-(5-phospho-D-ribosyl)acetamidine => ADP + 5-amino-1-(5-phospho-D-ribosyl)imidazole + 2 proton + hydrogenphosphate  (cytosol)
   Genes: 1157037.3.977_8.peg

10. Phosphoribosylaminoimidazole carboxylase (AIRC4), EC 4.1.1.21
   5-amino-1-(5-phospho-D-ribosyl)imidazole + ATP + Bicarbonate => 5-amino-1-(5-phospho-D-ribosyl)imidazole-4-carboxylate + ADP + proton + hydrogenphosphate  (cytosol)
   Genes: 1157037.3.970_22.peg or 1157037.3.971_15.peg

11. phosphoribosylaminoimidazolesuccinocarboxamide synthase (PRASCSi), EC 6.3.2.6
   5-amino-1-(5-phospho-D-ribosyl)imidazole-4-carboxylate + L-aspartate + ATP => (S)-2-[5-Amino-1-(5-phospho-D-ribosyl)imidazole-4-carboxamido]succinate + ADP + proton + hydrogenphosphate  (cytosol)
   Genes: 1157037.3.972_10.peg

Genes: U1G_RS06335, 1157037.3.979_12.peg, 1157037.3.970_22.peg, 1157037.3.971_15.peg, 1157037.3.978_3.peg, 1157037.3.976.peg, 1157037.3.980.peg, 1157037.3.977_8.peg, 1157037.3.972_10.peg, 1157037.3.973_7.peg, 1157037.3.974_6.peg, 1157037.3.975_5.peg